SRR9206047.asm1 (Gibbons-Lab/2021_microbiome_course_data): Polyprenyl Metabolism
Organism: an organism or community that the file does not name
8 reactions and 4 genes.
The model file names no subsystems; reactions are grouped by the subsystem or pathway that their identifiers have in BiGG, VMH, KEGG or MetaCyc, so a group may be only a fragment of its pathway.

reaction | equation | compartment | EC | gene rule | PMID
HMEDS | 2-C-methyl-D-erythritol 2,4-cyclodiphosphate + 2 Reduced ferredoxin -> 2 Oxidized ferredoxin + H2O + Hmbpp c | cytosol | - | k141_25_2 | -
HMEDR | 2 H+ + Hmbpp c + NADH -> H2O + Isopentenyl diphosphate + NAD+ | cytosol | - | k141_176_228 | -
DCPDPS | Farnesyl diphosphate + 7 Isopentenyl diphosphate -> (E,E,E,E,E,E,E,Z,Z) Decaprenyl diphosphate + 7 Diphosphate | cytosol | - | - | -
UDPDPS2 | (E,E,E,E,E,E,E,Z,Z) Decaprenyl diphosphate + Isopentenyl diphosphate + H+ -> Diphosphate + Undecaprenyl diphosphate | cytosol | - | k141_168_26 | -
DPPS: Decaprenyl synthase | Farnesyl diphosphate + 7 Isopentenyl diphosphate -> All trans Decaprenyl diphosphate + 7 Diphosphate | cytosol | 2.5.1.91 | k141_168_26 or k141_35_6 | -
UDPDPS: Undecaprenyl-diphosphate synthase | All trans Decaprenyl diphosphate + Isopentenyl diphosphate + H+ -> Diphosphate + Undecaprenyl diphosphate | cytosol | - | k141_168_26 | -
IPDPUDCT | Geranylgeranyl diphosphate + 7 Isopentenyl diphosphate + H+ -> 7 Diphosphate + Undecaprenyl diphosphate | cytosol | - | k141_168_26 | -
MECDPDH: 2C-methyl-D-erythritol 2,4 cyclodiphosphate dehydratase | 2-C-methyl-D-erythritol 2,4-cyclodiphosphate + H+ -> 1-hydroxy-2-methyl-2-(E)-butenyl 4-diphosphate + H2O | cytosol | - | k141_25_2 | -

Genes: k141_168_26, k141_35_6, k141_176_228, k141_25_2